# Selenocompound metabolism - Citrobacter sp. TBCP-5362
KEGG pathway ciq00450
Organism: Citrobacter sp. TBCP-5362 (Prokaryotes > Bacteria > Enterobacteria > Citrobacter)
Genes are placed on KEGG's reference pathway by orthology. The organism may not use every step.
Only part of this genome's gene assignments is listed here.
Class: Metabolism > Metabolism of other amino acids

Reactions:
Hydrogen selenide => Selenophosphoric acid. ATP + Hydrogen selenide + H2O <=> AMP + Selenophosphoric acid + Orthophosphate (R03595, EC 2.7.9.3). Catalysed by selenide, water dikinase: selD (FD428_12285).
L-Seryl-tRNA(Sec) + Selenophosphoric acid => L-Selenocysteinyl-tRNA(Sec). L-Seryl-tRNA(Sec) + Selenophosphoric acid <=> L-Selenocysteinyl-tRNA(Sec) + Orthophosphate (R08219, EC 2.9.1.1). Catalysed by L-seryl-tRNA(Ser) seleniumtransferase: FD428_18900.
Selenate => Adenylyl selenate. ATP + Selenate <=> Diphosphate + Adenylyl selenate (R04929, EC 2.7.7.4). Catalysed by sulfate adenylyltransferase subunit 1: cysN (FD428_04615); sulfate adenylyltransferase subunit 2: cysD (FD428_04610).
L-Selenocysteine => L-Selenocystathionine. O-Phosphorylhomoserine + L-Selenocysteine <=> L-Selenocystathionine + Orthophosphate (R04944, EC 2.5.1.48). Catalysed by cystathionine gamma-synthase: metB (FD428_20600).
L-Selenocystathionine => Selenohomocysteine. L-Selenocystathionine + H2O <=> Selenohomocysteine + Ammonia + Pyruvate (R04941, EC 4.4.1.13). Catalysed by cysteine-S-conjugate beta-lyase: metC (FD428_03415); cysteine-S-conjugate beta-lyase: FD428_02810, FD428_11580.
Selenohomocysteine => L-Selenomethionine. Selenohomocysteine + 5-Methyltetrahydropteroyltri-L-glutamate <=> L-Selenomethionine + Tetrahydropteroyltri-L-glutamate (R09365, EC 2.1.1.13, 2.1.1.14). Catalysed by 5-methyltetrahydrofolate--homocysteine methyltransferase: metH (FD428_20200); 5-methyltetrahydropteroyltriglutamate--homocysteine methyltransferase: FD428_17050.
L-Selenomethionine => Methaneselenol. L-Selenomethionine + H2O <=> Methaneselenol + Ammonia + 2-Oxobutanoate (R04770, EC 4.4.1.11). Catalysed by methionine-gamma-lyase: megL (FD428_00905).
L-Selenomethionine => Selenomethionyl-tRNA(Met). ATP + L-Selenomethionine + tRNA(Met) <=> AMP + Diphosphate + Selenomethionyl-tRNA(Met) (R04773, EC 6.1.1.10). Catalysed by methionyl-tRNA synthetase: metG (FD428_07760).
L-Selenocysteine => L-Selenocystathionine. O-Succinyl-L-homoserine + L-Selenocysteine <=> L-Selenocystathionine + Succinate (R04946, EC 2.5.1.48). Catalysed by cystathionine gamma-synthase: metB.
Selenite => Hydrogen selenide. Hydrogen selenide + 3 NADP+ + 3 H2O <=> Selenite + 3 NADPH + 5 H+ (R03596, EC 1.8.1.9). Catalysed by thioredoxin reductase (NADPH): trxB (FD428_13740).
Methylselenic acid => Methaneselenol. 2 NADPH + 2 H+ + Methylselenic acid <=> 2 NADP+ + 2 H2O + Methaneselenol (R09372, EC 1.8.1.9). Catalysed by thioredoxin reductase (NADPH): trxB.
